A KEGG organism pathway
Organism: Devosia sp. I507 (Prokaryotes > Bacteria > Alphaproteobacteria > Devosia)
Genes are placed on KEGG's reference pathway by orthology. The organism may not use every step.

Genes:
  petA (C4375_13330): ubiquinol-cytochrome c reductase iron-sulfur subunit [K00411; EC 7.1.1.8]
  rocF (C4375_18970): arginase [K01476; EC 3.5.3.1]
  C4375_16840: ornithine decarboxylase [K01581; EC 4.1.1.17]

Name of this pathway: Efferocytosis - Devosia sp. I507
KEGG pathway dei04148
Class: Cellular Processes > Transport and catabolism
